# Cardiolipin Biosynthesis CL(i-15:0/i-20:0/i-20:0/i-22:0) (PW502681)

Organism: Homo sapiens
Category: Metabolic

## Summary
Cardiolipin (CL) is an important component of the inner mitochondrial membrane where it constitutes about 20% of the total lipid composition. It is essential for the optimal function of numerous enzymes that are involved in mitochondrial energy metabolism (Wikipedia). Cardiolipin biosynthesis occurs mainly in the mitochondria, but there also exists an alternative synthesis route for CDP-diacylglycerol that takes place in the endoplasmic reticulum. This second route may supplement this pathway. All membrane-localized enzymes are coloured dark green in the image. First, dihydroxyacetone phosphate (or glycerone phosphate) from glycolysis is used by the cytosolic enzyme glycerol-3-phosphate dehydrogenase [NAD(+)] to synthesize sn-glycerol 3-phosphate. Second, the mitochondrial outer membrane enzyme glycerol-3-phosphate acyltransferase esterifies an acyl-group to the sn-1 position of sn-glycerol 3-phosphate to form 1-acyl-sn-glycerol 3-phosphate (lysophosphatidic acid or LPA). Third, the enzyme 1-acyl-sn-glycerol-3-phosphate acyltransferase converts LPA into phosphatidic acid (PA or 1,2-diacyl-sn-glycerol 3-phosphate) by esterifying an acyl-group to the sn-2 position of the glycerol backbone. PA is then transferred to the inner mitochondrial membrane to continue cardiolipin synthesis. Fourth, magnesium-dependent phosphatidate cytidylyltransferase catalyzes the conversion of PA into CDP-diacylglycerol. Fifth, CDP-diacylglycerol--glycerol-3-phosphate 3-phosphatidyltransferase synthesizes phosphatidylglycerophosphate (PGP). Sixth, phosphatidylglycerophosphatase and protein-tyrosine phosphatase dephosphorylates PGP to form phosphatidylglycerol (PG). Last, cardiolipin synthase catalyzes the synthesis of cardiolipin by transferring a phosphatidyl group from a second CDP-diacylglycerol to PG. It requires a divalent metal cation cofactor.

## Reactions among these elements
1. Dihydroxyacetone phosphate + NADH => Glycerol 3-phosphate + NAD; catalysed by Glycerol-3-phosphate dehydrogenase [NAD(+)], cytoplasmic (GPD1)
2. Isopentadecanoyl-CoA + Glycerol 3-phosphate => Coenzyme A + LysoPA(i-15:0/0:0); catalysed by Glycerol-3-phosphate acyltransferase

## Proteins
Glycerol-3-phosphate dehydrogenase [NAD(+)], cytoplasmic (GPD1, P21695); 1-Acyl-sn-glycerol-3-phosphate acyltransferase epsilon (AGPAT5, Q9NUQ2); Phosphatidate cytidylyltransferase 2 (CDS2, O95674); CDP-diacylglycerol--glycerol-3-phosphate 3-phosphatidyltransferase, mitochondrial (PGS1, Q32NB8); Phosphatidylglycerophosphatase and protein-tyrosine phosphatase 1 (PTPMT1, Q8WUK0); Cardiolipin synthase (CRLS1, Q9UJA2); Glycerol-3-phosphate acyltransferase

## Genes in the diagram
GPAM

## Metabolites
CDP-DG(i-15:0/i-20:0); CDP-DG(i-20:0/i-22:0); Coenzyme A; Cytidine monophosphate; Cytidine triphosphate; Dihydroxyacetone phosphate; Glycerol 3-phosphate; Hydrogen Ion; Isoeicosanoyl-CoA; Isopentadecanoyl-CoA; LysoPA(i-15:0/0:0); NAD; NADH; PG(16:0/16:0); Phosphate; Pyrophosphate; Water

## References
PMID 16678169, PMID 21173190, PMID 22409430, PMID 16460752